One subsystem of KBase model GCF_001702175.1, a genome-scale metabolic model of Secundilactobacillus paracollinoides: 9 reactions and 4 genes.
The model file names no subsystems; reactions are grouped by the subsystem or pathway that their identifiers have in BiGG, VMH, KEGG or MetaCyc, so a group may be only a fragment of its pathway.

1. rxn03012, EC 3.5.99.-
   L-2-Amino-6-oxopimelate => H2O + H+ + tetrahydrodipicolinate  (cytosol)

2. Acetyl-CoA:L-2,3,4,5-tetrahydrodipicolinate N2-acetyltransferase, EC 2.3.1.89
   H2O + Acetyl-CoA + tetrahydrodipicolinate <=> CoA + L-2-Acetamido-6-oxopimelate  (cytosol)
   Genes: AYR62_RS09970

3. Acetyl-L,L-diaminopimelate aminotransferase, EC 2.6.1.-
   L-Glutamate + L-2-Acetamido-6-oxopimelate => 2-Oxoglutarate + N-acetyl-LL-2,6-diaminopimelate  (cytosol)

4. N6-Acetyl-LL-2,6-diaminoheptanedioate amidohydrolase, EC 3.5.1.47
   H2O + N-acetyl-LL-2,6-diaminopimelate <=> Acetate + LL-2,6-Diaminopimelate  (cytosol)
   Genes: AYR62_RS09965

5. LL-2,6-Diaminoheptanedioate 2-epimerase, EC 5.1.1.7
   LL-2,6-Diaminopimelate <=> meso-2,6-Diaminopimelate  (cytosol)
   Genes: AYR62_RS09985

6. meso-2,6-diaminoheptanedioate carboxy-lyase (L-lysine-forming), EC 4.1.1.20
   H+ + meso-2,6-Diaminopimelate => CO2 + L-Lysine  (cytosol)
   Genes: AYR62_RS09975

7. UDP-N-acetylmuramoyl-L-alanyl-D-glutamate:(L)-meso-2,6-diaminoheptanedioate gamma-ligase (ADP-forming), EC 6.3.2.13
   ATP + meso-2,6-Diaminopimelate + UDP-N-acetylmuramoyl-L-alanyl-D-glutamate => ADP + Phosphate + H+ + UDP-N-acetylmuramoyl-L-alanyl-D-gamma-glutamyl-meso-2-6-diaminopimelate  (cytosol)

8. UDP-N-acetylmuramoyl-L-alanyl-D-glutamyl-meso-2,6-diaminoheptanedioate:D-alanyl-D-alanine ligase(ADP-forming), EC 6.3.2.10, 6.3.2.15
   ATP + Ala-Ala + UDP-N-acetylmuramoyl-L-alanyl-D-gamma-glutamyl-meso-2-6-diaminopimelate => ADP + Phosphate + H+ + UDP-N-acetylmuramoyl-L-alanyl-D-glutamyl-6-carboxy-L-lysyl-D-alanyl- D-alanine  (cytosol)

9. 2,3,4,5-Tetrahydrodipicolinate:NADP+ oxidoreductase, EC 1.3.1.26
   NADPH + H+ + Dihydrodipicolinate => NADP + tetrahydrodipicolinate  (cytosol)

Subsystem: Lysine biosynthesis